Cardiolipin Biosynthesis CL(12:0/i-15:0/i-21:0/a-25:0) (SMP0194143)

Organism: Homo sapiens
Category: Metabolite Pathway / Metabolic

Description:
Cardiolipin (CL) is an important component of the inner mitochondrial membrane where it constitutes about 20% of the total lipid composition. It is essential for the optimal function of numerous enzymes that are involved in mitochondrial energy metabolism (Wikipedia). Cardiolipin biosynthesis occurs mainly in the mitochondria, but there also exists an alternative synthesis route for CDP-diacylglycerol that takes place in the endoplasmic reticulum. This second route may supplement this pathway. All membrane-localized enzymes are coloured dark green in the image. First, dihydroxyacetone phosphate (or glycerone phosphate) from glycolysis is used by the cytosolic enzyme glycerol-3-phosphate dehydrogenase [NAD(+)] to synthesize sn-glycerol 3-phosphate. Second, the mitochondrial outer membrane enzyme glycerol-3-phosphate acyltransferase esterifies an acyl-group to the sn-1 position of sn-glycerol 3-phosphate to form 1-acyl-sn-glycerol 3-phosphate (lysophosphatidic acid or LPA). Third, the enzyme 1-acyl-sn-glycerol-3-phosphate acyltransferase converts LPA into phosphatidic acid (PA or 1,2-diacyl-sn-glycerol 3-phosphate) by esterifying an acyl-group to the sn-2 position of the glycerol backbone. PA is then transferred to the inner mitochondrial membrane to continue cardiolipin synthesis. Fourth, magnesium-dependent phosphatidate cytidylyltransferase catalyzes the conversion of PA into CDP-diacylglycerol. Fifth, CDP-diacylglycerol--glycerol-3-phosphate 3-phosphatidyltransferase synthesizes phosphatidylglycerophosphate (PGP). Sixth, phosphatidylglycerophosphatase and protein-tyrosine phosphatase dephosphorylates PGP to form phosphatidylglycerol (PG). Last, cardiolipin synthase catalyzes the synthesis of cardiolipin by transferring a phosphatidyl group from a second CDP-diacylglycerol to PG. It requires a divalent metal cation cofactor.

Proteins:
Glycerol-3-phosphate dehydrogenase [NAD(+)], cytoplasmic (GPD1, P21695); 1-Acyl-sn-glycerol-3-phosphate acyltransferase epsilon (AGPAT5, Q9NUQ2); Phosphatidate cytidylyltransferase 2 (CDS2, O95674); CDP-diacylglycerol--glycerol-3-phosphate 3-phosphatidyltransferase, mitochondrial (PGS1, Q32NB8); Phosphatidylglycerophosphatase and protein-tyrosine phosphatase 1 (PTPMT1, Q8WUK0); Cardiolipin synthase (CRLS1, Q9UJA2); Glycerol-3-phosphate acyltransferase

Genes in the diagram:
GPAM

Metabolites:
CDP-DG(i-21:0/a-25:0); Coenzyme A; Cytidine monophosphate; Cytidine triphosphate; Dihydroxyacetone phosphate; Glycerol 3-phosphate; Hydrogen Ion; Isopentadecanoyl-CoA; Lauroyl-CoA; LysoPA(12:0/0:0); NAD; NADH; PG(16:0/16:0); Phosphate; Pyrophosphate; Water

Reactions among these elements:
1. Dihydroxyacetone phosphate + NADH => Glycerol 3-phosphate + NAD; catalysed by Glycerol-3-phosphate dehydrogenase [NAD(+)], cytoplasmic (GPD1)
2. Lauroyl-CoA + Glycerol 3-phosphate => Coenzyme A + LysoPA(12:0/0:0); catalysed by Glycerol-3-phosphate acyltransferase (GPAM), glycerol-3-phosphate acyltransferase

References:
PMID 16678169, PMID 21173190, PMID 22409430, PMID 18238778, PMID 16460752, PMID 24549054, PMID 7772607, PMID 14702039, PMID 17974005